Cardiolipin Biosynthesis CL(16:1(8Z)/16:0/16:1(8Z)/18:1(8Z)) (SMP0283592)

Organism: Mus musculus
Category: Metabolite Pathway / Metabolic
Propagated by homology from SMP0209268

Summary:
Cardiolipin (CL) is an important component of the inner mitochondrial membrane where it constitutes about 20% of the total lipid composition. It is essential for the optimal function of numerous enzymes that are involved in mitochondrial energy metabolism (Wikipedia). Cardiolipin biosynthesis occurs mainly in the mitochondria, but there also exists an alternative synthesis route for CDP-diacylglycerol that takes place in the endoplasmic reticulum. This second route may supplement this pathway. All membrane-localized enzymes are coloured dark green in the image. First, dihydroxyacetone phosphate (or glycerone phosphate) from glycolysis is used by the cytosolic enzyme glycerol-3-phosphate dehydrogenase [NAD(+)] to synthesize sn-glycerol 3-phosphate. Second, the mitochondrial outer membrane enzyme glycerol-3-phosphate acyltransferase esterifies an acyl-group to the sn-1 position of sn-glycerol 3-phosphate to form 1-acyl-sn-glycerol 3-phosphate (lysophosphatidic acid or LPA). Third, the enzyme 1-acyl-sn-glycerol-3-phosphate acyltransferase converts LPA into phosphatidic acid (PA or 1,2-diacyl-sn-glycerol 3-phosphate) by esterifying an acyl-group to the sn-2 position of the glycerol backbone. PA is then transferred to the inner mitochondrial membrane to continue cardiolipin synthesis. Fourth, magnesium-dependent phosphatidate cytidylyltransferase catalyzes the conversion of PA into CDP-diacylglycerol. Fifth, CDP-diacylglycerol--glycerol-3-phosphate 3-phosphatidyltransferase synthesizes phosphatidylglycerophosphate (PGP). Sixth, phosphatidylglycerophosphatase and protein-tyrosine phosphatase dephosphorylates PGP to form phosphatidylglycerol (PG). Last, cardiolipin synthase catalyzes the synthesis of cardiolipin by transferring a phosphatidyl group from a second CDP-diacylglycerol to PG. It requires a divalent metal cation cofactor.

References:
PMID 3027100, PMID 3755721, PMID 3015943, PMID 1721057, PMID 16682971, PMID 16141072